Valine, leucine and isoleucine biosynthesis in Sinorhizobium meliloti (strain AK83)
Subsystem of Path2Models BMID000000140734, a genome-scale metabolic model of Sinorhizobium meliloti (strain AK83). It holds 25 reactions and 40 genes.
The model assigns no subsystems; reactions are grouped by the KEGG pathway of their KEGG reaction, so a group may be only a fragment of its pathway. Arrows are two-way because the pipeline did not curate directions.

- H2O + citraconate(2-) <=> D-erythro-3-methylmalate(2-) in the intracellular. R03898 (EC 4.2.1.35), encoded by Sinme_3174 or Sinme_3202. KEGG R03898.
- NADH(2-) + CO(2) + 2-oxobutanoate <=> D-erythro-3-methylmalate(2-) + NAD(+) in the intracellular. (2R,3S)-3-methylmalate:NAD+ oxidoreductase (EC 1.1.1.85, 1.1.1.n5), encoded by Sinme_3302. KEGG R00994.
- H(+) + NADH(2-) + (2S)-2-isopropyl-3-oxosuccinate(2-) <=> NAD(+) + (2R,3S)-3-isopropylmalate(2-) in the intracellular. 3-Isopropylmalate:NAD+ oxidoreductase (EC 1.1.1.85), encoded by Sinme_3302 or MetaCyc_GJDT_3357_MONOMER. KEGG R04426.
- (2R,3S)-3-isopropylmalate(2-) <=> 2-isopropylmaleate(2-) + H2O in the intracellular. 3-Isopropylmalate hydro-lyase (EC 4.2.1.33), encoded by Sinme_3174 or Sinme_3202 or MetaCyc_GJDT_3228_MONOMER or MetaCyc_GJDT_3257_MONOMER. KEGG R04001.
- (2S)-2-isopropylmalate(2-) <=> 2-isopropylmaleate(2-) + H2O in the intracellular. 2-Isopropylmalate hydro-lyase (EC 4.2.1.33), encoded by Sinme_3174 or Sinme_3202 or MetaCyc_GJDT_3228_MONOMER or MetaCyc_GJDT_3257_MONOMER. KEGG R03968.
- H(+) + NADH(2-) + NH4(+) + 4-methyl-2-oxopentanoate <=> L-leucine zwitterion + H2O + NAD(+) in the intracellular. L-leucine:NAD+ oxidoreductase (deaminating) (EC 1.4.1.9), encoded by Sinme_0681 or Sinme_3548. KEGG R01088.
- 4-methyl-2-oxopentanoate + L-glutamate <=> L-leucine zwitterion + 2-oxoglutarate in the intracellular. L-Leucine:2-oxoglutarate aminotransferase (EC 2.6.1.42, 2.6.1.6, 2.6.1.67), encoded by Sinme_0681 or Sinme_3548 or MetaCyc_GJDT_3610_MONOMER. KEGG R01090.
- 3-methyl-2-oxobutanoate + L-glutamate <=> L-valine zwitterion + 2-oxoglutarate in the intracellular. L-Valine:2-oxoglutarate aminotransferase (EC 2.6.1.42, 2.6.1.6), encoded by Sinme_0681 or Sinme_3548 or MetaCyc_GJDT_3610_MONOMER. KEGG R01214.
- 2-oxoglutarate + L-isoleucine zwitterion <=> (S)-3-methyl-2-oxovalerate + L-glutamate in the intracellular. L-Isoleucine:2-oxoglutarate aminotransferase (EC 2.6.1.42, 2.6.1.67), encoded by Sinme_0681 or Sinme_3548 or MetaCyc_GJDT_3610_MONOMER. KEGG R02199.
- H2O + (S)-3-methyl-2-oxovalerate <=> (2R,3R)-2,3-dihydroxy-3-methylpentanoate in the intracellular. (R)-2,3-Dihydroxy-3-methylpentanoate hydro-lyase (EC 4.2.1.9), encoded by Sinme_0529 or Sinme_2881 or Sinme_3439 or Sinme_4052 or Sinme_4534 or Sinme_5368 or MetaCyc_GJDT_4117_MONOMER or MetaCyc_GJDT_4600_MONOMER or MetaCyc_GJDT_5434_MONOMER or MetaCyc_GJDT_536_MONOMER or MetaCyc_GJDT_2927_MONOMER or MetaCyc_GJDT_3500_MONOMER. KEGG R05070.
- H(+) + (R)-3-hydroxy-3-methyl-2-oxopentanoate + NADPH <=> (2R,3R)-2,3-dihydroxy-3-methylpentanoate + NADP(+) in the intracellular. (R)-2,3-Dihydroxy-3-methylpentanoate:NADP+ oxidoreductase (isomerizing) (EC 1.1.1.86), encoded by Sinme_2045. KEGG R05068.
- H(+) + 3-hydroxy-3-methyl-2-oxobutanoate + NADPH <=> NADP(+) + 2,3-dihydroxy-3-methylbutanoate in the intracellular. (R)-2,3-Dihydroxy-3-methylbutanoate:NADP+ oxidoreductase (isomerizing) (EC 1.1.1.86), encoded by Sinme_2045. KEGG R04440.
- 2,3-dihydroxy-3-methylbutanoate <=> H2O + 3-methyl-2-oxobutanoate in the intracellular. 2,3-Dihydroxy-3-methylbutanoate hydro-lyase (EC 4.2.1.9), encoded by Sinme_0529 or Sinme_2881 or Sinme_3439 or Sinme_4052 or Sinme_4534 or Sinme_5368 or MetaCyc_GJDT_4117_MONOMER or MetaCyc_GJDT_4600_MONOMER or MetaCyc_GJDT_5434_MONOMER or MetaCyc_GJDT_536_MONOMER or MetaCyc_GJDT_2927_MONOMER or MetaCyc_GJDT_3500_MONOMER. KEGG R01209, R04441.
- H2O + acetyl-CoA(4-) + 3-methyl-2-oxobutanoate <=> H(+) + CoA + (2S)-2-isopropylmalate(2-) in the intracellular. acetyl-CoA:3-methyl-2-oxobutanoate C-acetyltransferase (thioester-hydrolysing, carboxymethyl-forming) (EC 2.3.3.13, 4.1.3.12), encoded by Sinme_0912 or Sinme_2425 or MetaCyc_GJDT_2462_MONOMER. KEGG R01213.
- 3-methyl-2-oxobutanoate + L-alanine zwitterion <=> L-valine zwitterion + pyruvate in the intracellular. L-Valine:pyruvate aminotransferase (EC 2.6.1.66), encoded by Sinme_0681 or Sinme_3548. KEGG R01215.
- H(+) + 2-oxobutanoate + pyruvate <=> (S)-2-hydroxy-2-ethyl-3-oxobutanoate + CO(2) in the intracellular. pyruvate:2-oxobutanoate acetaldehydetransferase (decarboxylating) (EC 2.2.1.6, 4.1.3.18), encoded by Sinme_0210 or Sinme_2091 or Sinme_2092 or Sinme_2185 or MetaCyc_GJDT_2125_MONOMER or MetaCyc_GJDT_4137_MONOMER or MetaCyc_GJDT_213_MONOMER or MetaCyc_GJDT_2126_MONOMER or MetaCyc_GJDT_2221_MONOMER or MetaCyc_GJDT_3748_MONOMER. KEGG R08648.
- (S)-2-hydroxy-2-ethyl-3-oxobutanoate <=> (R)-3-hydroxy-3-methyl-2-oxopentanoate in the intracellular. (S)-2-Aceto-2-hydroxybutanoate:NADP+ oxidoreductase (isomerizing) (EC 1.1.1.86, 5.4.99.3), encoded by Sinme_2045. KEGG R05069.
- H(+) + 2 pyruvate <=> CO(2) + 2-acetyllactate in the intracellular. pyruvate:pyruvate acetaldehydetransferase (decarboxylating) (EC 2.2.1.6, 4.1.3.18), encoded by Sinme_0210 or Sinme_2091 or Sinme_2092 or Sinme_2185 or MetaCyc_GJDT_2125_MONOMER or MetaCyc_GJDT_4137_MONOMER or MetaCyc_GJDT_213_MONOMER or MetaCyc_GJDT_2126_MONOMER or MetaCyc_GJDT_2221_MONOMER or MetaCyc_GJDT_3748_MONOMER. KEGG R00006, R00226.
- 3-hydroxy-3-methyl-2-oxobutanoate <=> 2-acetyllactate in the intracellular. 2-Acetolactate methylmutase (EC 1.1.1.86, 5.4.99.3), encoded by Sinme_2045. KEGG R03052, R05071.
- H(+) + (2S)-2-isopropyl-3-oxosuccinate(2-) <=> CO(2) + 4-methyl-2-oxopentanoate in the intracellular. R01652 (EC 1.1.1.85), encoded by Sinme_3302. KEGG R01652.
- H2O + acetyl-CoA(4-) + pyruvate <=> H(+) + CoA + D-citramalate(2-) in the intracellular. R07399 (EC 2.3.1.182), encoded by MetaCyc_GJDT_922_MONOMER. KEGG R07399.
- H2O + citraconate(2-) <=> D-citramalate(2-) in the intracellular. (R)-2-Methylmalate hydro-lyase (EC 4.2.1.35), encoded by Sinme_3174 or Sinme_3202. KEGG R03896.
- H(+) + NADH(2-) + NH4(+) + 3-methyl-2-oxobutanoate <=> L-valine zwitterion + H2O + NAD(+) in the intracellular. L-Valine:NAD+ oxidoreductase(deaminating) (EC 1.4.1.23, 1.4.1.9), encoded by Sinme_0681 or Sinme_3548. KEGG R01434.
- H2O + L-isoleucine zwitterion + NAD(+) <=> H(+) + NADH(2-) + NH4(+) + (S)-3-methyl-2-oxovalerate in the intracellular. L-Isoleucine:NAD+ oxidoreductase(deaminating) (EC 1.4.1.9), encoded by Sinme_0681 or Sinme_3548. KEGG R02196.
- NH4(+) + 2-oxobutanoate <=> L-threonine zwitterion in the intracellular. L-threonine ammonia-lyase (2-oxobutanoate-forming) (EC 4.3.1.19), encoded by Sinme_1529 or Sinme_3748 or Sinme_6238 or MetaCyc_GJDT_1554_MONOMER. KEGG R00996.

Genes: Sinme_1529, Sinme_3748, Sinme_6238, MetaCyc_GJDT_1554_MONOMER, Sinme_0681, Sinme_3548, MetaCyc_GJDT_3610_MONOMER, Sinme_3174, Sinme_3202, Sinme_3302, Sinme_2045, MetaCyc_GJDT_3228_MONOMER, MetaCyc_GJDT_3257_MONOMER, MetaCyc_GJDT_3357_MONOMER, Sinme_0912, Sinme_2425, MetaCyc_GJDT_2462_MONOMER, Sinme_0529, Sinme_2881, Sinme_3439, Sinme_4052, Sinme_4534, Sinme_5368, MetaCyc_GJDT_4117_MONOMER, MetaCyc_GJDT_4600_MONOMER, MetaCyc_GJDT_5434_MONOMER, MetaCyc_GJDT_536_MONOMER, MetaCyc_GJDT_2927_MONOMER, MetaCyc_GJDT_3500_MONOMER, Sinme_0210, Sinme_2091, Sinme_2092, Sinme_2185, MetaCyc_GJDT_2125_MONOMER, MetaCyc_GJDT_4137_MONOMER, MetaCyc_GJDT_213_MONOMER, MetaCyc_GJDT_2126_MONOMER, MetaCyc_GJDT_2221_MONOMER, MetaCyc_GJDT_3748_MONOMER, MetaCyc_GJDT_922_MONOMER